One subsystem of metaCyc (sthiele/pyasp), a genome-scale metabolic model of an organism or community that the file does not name: 3 reactions.
The model file names no subsystems; reactions are grouped by the subsystem or pathway that their identifiers have in BiGG, VMH, KEGG or MetaCyc, so a group may be only a fragment of its pathway.

reaction | equation | compartment | EC | gene rule | PMID
4-Hydroxyphenyllactate:NAD+ oxidoreductase | H+: H + 3,4-dihydroxyphenylpyruvate: C9H7O5 + NADPH: C21H26N7O17P3 <=> R(+)-3,4-dihydroxyphenyllactate: C9H9O5 + NADP+: C21H25N7O17P3 | CCO-CYTOSOL | - | - | -
Caffeoyl-CoA:3-(3,4-dihydroxyphenyl)lactate 2'-O-caffeoyltransferase | R(+)-3,4-dihydroxyphenyllactate: C9H9O5 + caffeoyl-CoA: C30H38N7O19P3S <=> rosmarinic acid: C18H15O8 + coenzyme A: C21H32N7O16P3S | CCO-CYTOSOL | - | - | -
L-tyrosine hydroxylase | tetrahydrobiopterin: C9H15N5O3 + L-tyrosine: C9H11NO3 + oxygen: O2 <=> L-dopa: C9H11NO4 + 4alpha-hydroxy-tetrahydrobiopterin: C9H15N5O4 | CCO-CYTOSOL | - | - | -

Subsystem: rosmarinic acid biosynthesis II